Sphingomonas_sp_MAG_01_testmultiplegenomes (TheMEMOLab/SalmonMicrobialGenomeAtlas_SMGA): Glutathione metabolism
Organism: an organism or community that the file does not name
8 reactions and 13 genes.

1. (5-Glutamyl)-peptide:amino-acid 5-glutamyltransferase (5GLUP5T1)
   L-3-Cyanoalanine + L-glutamate + H+ ⇌ gamma-Glutamyl-beta-cyanoalanine + H2O  (cytosol)
   Genes: Sphingomonas_sp._MAG_01__testmultiplegenomes.RAST.CDS.2830 or Sphingomonas_sp._MAG_01__testmultiplegenomes.RAST.CDS.3752

2. (5-Glutamyl)-peptide:amino-acid 5-glutamyltransferase (5GLUP5T2)
   L-3-Cyanoalanine + L-glutamate + 2 H+ → gamma-Glutamyl-3-aminopropiononitrile + CO2 + H2O  (cytosol)
   Genes: Sphingomonas_sp._MAG_01__testmultiplegenomes.RAST.CDS.2830 or Sphingomonas_sp._MAG_01__testmultiplegenomes.RAST.CDS.3752

3. Alanyl Aminopeptidase (Cys-Gly) (AMPTASECG), EC 3.4.11.1, 3.4.11.2, 3.4.11.23
   L-cysteinylglycine + H2O → L-cysteine + Glycine  (cytosol)
   Genes: (Sphingomonas_sp._MAG_01__testmultiplegenomes.RAST.CDS.694 or Sphingomonas_sp._MAG_01__testmultiplegenomes.RAST.CDS.2035) or Sphingomonas_sp._MAG_01__testmultiplegenomes.RAST.CDS.1248 or Sphingomonas_sp._MAG_01__testmultiplegenomes.RAST.CDS.3505 or (Sphingomonas_sp._MAG_01__testmultiplegenomes.RAST.CDS.1442 or Sphingomonas_sp._MAG_01__testmultiplegenomes.RAST.CDS.727) or Sphingomonas_sp._MAG_01__testmultiplegenomes.RAST.CDS.1248 or Sphingomonas_sp._MAG_01__testmultiplegenomes.RAST.CDS.2209

4. Gamma-Glutamylcysteine Synthetase (GLUCYS), EC 6.3.2.2
   ATP + L-cysteine + L-glutamate → ADP + gamma-L-Glutamyl-L-cysteine + H+ + phosphate  (cytosol)
   Genes: Sphingomonas_sp._MAG_01__testmultiplegenomes.RAST.CDS.3164

5. Glutathione Synthetase (GTHS), EC 6.3.2.3
   ATP + gamma-L-Glutamyl-L-cysteine + Glycine → ADP + Reduced glutathione + H+ + phosphate  (cytosol)
   Genes: Sphingomonas_sp._MAG_01__testmultiplegenomes.RAST.CDS.873

6. Glutathione Peroxidase (GTHP)
   2 Reduced glutathione + Hydrogen peroxide → Oxidized glutathione + 2 H2O  (cytosol)
   Genes: Sphingomonas_sp._MAG_01__testmultiplegenomes.RAST.CDS.326

7. glutathione disulfide reductase (GTHRD)
   2 Reduced glutathione + NADP+ ⇌ Oxidized glutathione + H+ + NADPH  (cytosol)
   Genes: Sphingomonas_sp._MAG_01__testmultiplegenomes.RAST.CDS.3766

8. Gamma-glutamyltransferase (GGTA)
   L-cysteinylglycine + L-glutamate → Reduced glutathione + H2O  (cytosol)
   Genes: Sphingomonas_sp._MAG_01__testmultiplegenomes.RAST.CDS.2830 or Sphingomonas_sp._MAG_01__testmultiplegenomes.RAST.CDS.3752